Selenocompound metabolism in an organism or community that the file does not name
Subsystem of fmt.metaG.01044A.bin.149.KEGGprot.extended (emmamglass/reconstructor), a genome-scale metabolic model of an organism or community that the file does not name. It holds 9 reactions and 14 genes.
The model file names no subsystems; reactions are grouped by the subsystem or pathway that their identifiers have in BiGG, VMH, KEGG or MetaCyc, so a group may be only a fragment of its pathway.
The model names genes by KEGG entries, such as rto:RTO_31710. These are probably homologs, not this organism's own genes.

1. O-phosphorylhomoserine phosphate-lyase (adding selenocysteine), EC 2.5.1.48
   O-Phosphorylhomoserine + Selenocysteine <-> Selenocystathionine + Phosphate  (cytosol)
   Genes: rto:RTO_31710

2. Selenocystathionine L-homocysteine-lyase (deaminating), EC 4.4.1.8
   H2O + Selenocystathionine <-> Selenohomocysteine + NH3 + Pyruvate  (cytosol)
   Genes: baci:B1NLA3E_19195 or bprs:CK3_19310

3. 5-methyltetrahydropteroyltri-L-glutamate:L-selenohomocysteine Se-methyltransferase, EC 2.1.1.13, 2.1.1.14
   5-Methyltetrahydropteroyltri-L-glutamate + Selenohomocysteine <-> Tetrahydropteroyltri-L-glutamate + Selenomethionine  (cytosol)
   Genes: rob:CK5_23710

4. Selenomethionine:tRNAMet ligase (AMP-forming), EC 6.1.1.10
   ATP + 2 H+ + Selenomethionine + tRNA(Met) <-> Selenomethionyl-tRNA(Met) + PPi + AMP  (cytosol)
   Genes: rob:CK5_01170 or rgn:RGna_11880

5. selenite:reduced acceptor oxidoreductase, EC 1.97.1.9
   Selenite + H2O + A <-> Selenate + AH2  (cytosol)
   Genes: rob:CK5_30740

6. ATP:selenate adenylyltransferase, EC 2.7.7.4
   ATP + Selenate <-> PPi + Adenylylselenate  (cytosol)
   Genes: rum:CK1_29040 or blab:EYS05_06470 or rum:CK1_29030

7. Hydrogen selenide:NADP+ oxidoreductase, EC 1.8.1.-, 1.8.1.9
   3 NADPH + 4 H+ + Selenite <-> 3 H2O + 3 NADP + Selenide  (cytosol)
   Genes: rob:CK5_01260 or sbr:SY1_08950 or rob:CK5_03190

8. Selenide,Water Dikinase, EC 2.7.9.3
   Selenide + H2O + ATP <-> Selenophosphate + Phosphate + AMP + H+  (cytosol)
   Genes: rob:CK5_23830

9. methaneselenol:NADP+ oxidoreductase, EC 1.8.1.9
   Methylselenic acid + 2 NADPH + 3 H+ <-> Methaneselenol + 2 H2O + 2 NADP  (cytosol)
   Genes: rob:CK5_01260 or sbr:SY1_08950 or rob:CK5_03190

Genes: rob:CK5_23830, rto:RTO_31710, rob:CK5_30740, baci:B1NLA3E_19195, bprs:CK3_19310, rob:CK5_23710, rob:CK5_01170, rgn:RGna_11880, rum:CK1_29040, blab:EYS05_06470, rum:CK1_29030, rob:CK5_01260, sbr:SY1_08950, rob:CK5_03190